# Cardiolipin Biosynthesis CL(18:0/20:3(11Z,14Z,17Z)/18:0/18:4(6Z,9Z,12Z,15Z)) (SMP0213225)

Organism: Homo sapiens
Category: Metabolite Pathway / Metabolic

## Summary
Cardiolipin (CL) is an important component of the inner mitochondrial membrane where it constitutes about 20% of the total lipid composition. It is essential for the optimal function of numerous enzymes that are involved in mitochondrial energy metabolism (Wikipedia). Cardiolipin biosynthesis occurs mainly in the mitochondria, but there also exists an alternative synthesis route for CDP-diacylglycerol that takes place in the endoplasmic reticulum. This second route may supplement this pathway. All membrane-localized enzymes are coloured dark green in the image. First, dihydroxyacetone phosphate (or glycerone phosphate) from glycolysis is used by the cytosolic enzyme glycerol-3-phosphate dehydrogenase [NAD(+)] to synthesize sn-glycerol 3-phosphate. Second, the mitochondrial outer membrane enzyme glycerol-3-phosphate acyltransferase esterifies an acyl-group to the sn-1 position of sn-glycerol 3-phosphate to form 1-acyl-sn-glycerol 3-phosphate (lysophosphatidic acid or LPA). Third, the enzyme 1-acyl-sn-glycerol-3-phosphate acyltransferase converts LPA into phosphatidic acid (PA or 1,2-diacyl-sn-glycerol 3-phosphate) by esterifying an acyl-group to the sn-2 position of the glycerol backbone. PA is then transferred to the inner mitochondrial membrane to continue cardiolipin synthesis. Fourth, magnesium-dependent phosphatidate cytidylyltransferase catalyzes the conversion of PA into CDP-diacylglycerol. Fifth, CDP-diacylglycerol--glycerol-3-phosphate 3-phosphatidyltransferase synthesizes phosphatidylglycerophosphate (PGP). Sixth, phosphatidylglycerophosphatase and protein-tyrosine phosphatase dephosphorylates PGP to form phosphatidylglycerol (PG). Last, cardiolipin synthase catalyzes the synthesis of cardiolipin by transferring a phosphatidyl group from a second CDP-diacylglycerol to PG. It requires a divalent metal cation cofactor.